# O-Antigen nucleotide sugar biosynthesis - Chlamydia pneumoniae AR39
KEGG pathway cpa00541
Organism: Chlamydia pneumoniae AR39 (Prokaryotes > Bacteria > Chlamydiota > Chlamydia)
The steps and any description are KEGG's general ones. This genome's genes are matched to them by orthology.
Class: Metabolism > Glycan biosynthesis and metabolism

CMP-KDO biosynthesis, ribulose-5P => CMP-KDO (module M00063, partly present)
1) D-Ribulose 5-phosphate <=> D-Arabinose 5-phosphate. D-Arabinose 5-phosphate <=> D-Ribulose 5-phosphate (R01530, EC 5.3.1.13). Catalysed by arabinose-5-phosphate isomerase: CP_0226.
2) D-Arabinose 5-phosphate => 3-Deoxy-D-manno-octulosonate 8-phosphate. 3-Deoxy-D-manno-octulosonate 8-phosphate + Orthophosphate <=> Phosphoenolpyruvate + D-Arabinose 5-phosphate + H2O (R03254, EC 2.5.1.55). Catalysed by 2-dehydro-3-deoxyphosphooctonate aldolase (KDO 8-P synthase): CP_0025.
3) 3-Deoxy-D-manno-octulosonate 8-phosphate => 3-Deoxy-D-manno-octulosonate. Reaction R03350. No gene is listed for this step.
4) 3-Deoxy-D-manno-octulosonate => CMP-3-deoxy-D-manno-octulosonate. CTP + 3-Deoxy-D-manno-octulosonate <=> Diphosphate + CMP-3-deoxy-D-manno-octulosonate (R03351, EC 2.7.7.38). Catalysed by 3-deoxy-manno-octulosonate cytidylyltransferase (CMP-KDO synthetase): CP_0527.

Further reactions
* N-Acetyl-alpha-D-glucosamine 1-phosphate => UDP-N-acetyl-alpha-D-glucosamine. UTP + N-Acetyl-alpha-D-glucosamine 1-phosphate <=> Diphosphate + UDP-N-acetyl-alpha-D-glucosamine (R00416, EC 2.7.7.23). Catalysed by UDP-N-acetylglucosamine/UDP-N-acetylgalactosamine diphosphorylase: CP_1013.
